# Cardiolipin Biosynthesis CL(i-13:0/a-13:0/i-15:0/i-13:0) (SMP0055432, PW056349)

Organism: Homo sapiens
Category: Disease

## Description
Cardiolipin (CL) is an important component of the inner mitochondrial membrane where it constitutes about 20% of the total lipid composition. It is essential for the optimal function of numerous enzymes that are involved in mitochondrial energy metabolism. (Wikipedia) Cardiolipin biosynthesis occurs mainly in the mitochondria, but there also exists an alternative synthesis route for CDP-diacylglycerol that takes place in the endoplasmic reticulum. This second route may supplement this pathway. All membrane-localized enzymes are coloured dark green in the image. First, dihydroxyacetone phosphate (or glycerone phosphate) from glycolysis is used by the cytosolic enzyme glycerol-3-phosphate dehydrogenase [NAD(+)] to synthesize sn-glycerol 3-phosphate. Second, the mitochondrial outer membrane enzyme glycerol-3-phosphate acyltransferase esterifies an acyl-group to the sn-1 position of sn-glycerol 3-phosphate to form 1-acyl-sn-glycerol 3-phosphate (lysophosphatidic acid or LPA). Third, the enzyme 1-acyl-sn-glycerol-3-phosphate acyltransferase converts LPA into phosphatidic acid (PA or 1,2-diacyl-sn-glycerol 3-phosphate) by esterifying an acyl-group to the sn-2 position of the glycerol backbone. PA is then transferred to the inner mitochondrial membrane to continue cardiolipin synthesis. Fourth, magnesium-dependent phosphatidate cytidylyltransferase catalyzes the conversion of PA into CDP-diacylglycerol. Fifth, CDP-diacylglycerol--glycerol-3-phosphate 3-phosphatidyltransferase synthesizes phosphatidylglycerophosphate (PGP). Sixth, phosphatidylglycerophosphatase and protein-tyrosine phosphatase dephosphorylates PGP to form phosphatidylglycerol (PG). Last, cardiolipin synthase catalyzes the synthesis of cardiolipin by transferring a phosphatidyl group from a second CDP-diacylglycerol to PG. It requires a divalent metal cation cofactor. Newly synthesized cardiolipins undergo remodeling, a process carried out by the enzyme tafazzin. A mutated tafazzin gene disrupts this post-synthetic remodeling and causes Barth syndrome (BTHS), an X-linked human disease (PMID: 16973164). BTHS patients seem to lack acyl specificity and consequently, many potential cardiolipin species can exist (PMID: 16226238).

## Steps
1. NADH + Dihydroxyacetone phosphate + Hydrogen Ion => NAD + Glycerol 3-phosphate; enzyme: Glycerol-3-phosphate dehydrogenase [NAD(+)], cytoplasmic (GPD1)
2. Isotridecanoyl-CoA + Glycerol 3-phosphate => Coenzyme A + LPA(i-13:0/0:0); enzyme: Glycerol-3-phosphate acyltransferase 1, mitochondrial (GPAM)
3. Anteisotridecanoyl-CoA + LPA(i-13:0/0:0) => Coenzyme A + PA(i-13:0/a-13:0); enzyme: 1-acyl-sn-glycerol-3-phosphate acyltransferase epsilon (AGPAT5)
4. Cytidine triphosphate + PA(i-13:0/a-13:0) => CDP-DG(i-13:0/a-13:0) + Pyrophosphate; enzyme: Phosphatidate cytidylyltransferase 2 (CDS2); EC 2.7.7.41
5. CDP-DG(i-13:0/a-13:0) + Glycerol 3-phosphate => Cytidine monophosphate + PGP(i-13:0/a-13:0); enzyme: CDP-diacylglycerol--glycerol-3-phosphate 3-phosphatidyltransferase, mitochondrial (PGS1); EC 2.7.8.5
6. PGP(i-13:0/a-13:0) + Water => PG(i-13:0/a-13:0) + Phosphate; enzyme: Phosphatidylglycerophosphatase and protein-tyrosine phosphatase 1 (PTPMT1)
7. CDP-DG(i-15:0/i-13:0) + PG(i-13:0/a-13:0) => Cytidine monophosphate + CL(i-13:0/a-13:0/i-15:0/i-13:0); enzyme: Cardiolipin synthase (CRLS1)

## Linked pathways
Glycolysis via Dihydroxyacetone phosphate

## Proteins
Phosphatidate cytidylyltransferase 2 (CDS2, O95674); Cardiolipin synthase (CRLS1, Q9UJA2); CDP-diacylglycerol--glycerol-3-phosphate 3-phosphatidyltransferase, mitochondrial (PGS1, Q32NB8); Glycerol-3-phosphate acyltransferase 1, mitochondrial (GPAM, Q9HCL2); Glycerol-3-phosphate dehydrogenase [NAD(+)], cytoplasmic (GPD1, P21695); Phosphatidylglycerophosphatase and protein-tyrosine phosphatase 1 (PTPMT1, Q8WUK0); 1-acyl-sn-glycerol-3-phosphate acyltransferase epsilon (AGPAT5, Q9NUQ2)

## Metabolites
Anteisotridecanoyl-CoA; CDP-DG(i-13:0/a-13:0); CDP-DG(i-15:0/i-13:0); CL(i-13:0/a-13:0/i-15:0/i-13:0); Coenzyme A; Cytidine monophosphate; Cytidine triphosphate; Dihydroxyacetone phosphate; Glycerol 3-phosphate; Hydrogen Ion; Isotridecanoyl-CoA; LPA(i-13:0/0:0); NAD; NADH; PA(i-13:0/a-13:0); PG(i-13:0/a-13:0); PGP(i-13:0/a-13:0); Phosphate; Pyrophosphate; Water

## References
PMID 16678169, PMID 21173190, PMID 22409430, PMID 18238778, PMID 16460752, PMID 24549054, PMID 7772607, PMID 14702039, PMID 17974005